A KEGG organism pathway
Organism: Listeria monocytogenes L99 (serotype 4a) (Prokaryotes > Bacteria > Bacilli > Listeria)
Derived from the reference map by orthology, which does not show that the pathway is active here.

[Genes]
- lmo4a_2065: alpha-mannosidase [K01191; EC 3.2.1.24]
- lmo4a_2066: alpha-D-mannosidase [K01191; EC 3.2.1.24]
- lmo4a_2797: glycosyl hydrolase, family 38 protein [K01191; EC 3.2.1.24]

Name of this pathway: Other glycan degradation - Listeria monocytogenes L99 (serotype 4a)
KEGG pathway lml00511
Class: Metabolism > Glycan biosynthesis and metabolism
